One subsystem of SRR9206021.asm1 (Gibbons-Lab/2021_microbiome_course_data), a genome-scale metabolic model of an organism or community that the file does not name: 5 reactions and 7 genes.
The model file names no subsystems; reactions are grouped by the subsystem or pathway that their identifiers have in BiGG, VMH, KEGG or MetaCyc, so a group may be only a fragment of its pathway.

reaction | equation | compartment | EC | gene rule | PMID
Beta-glucosidase | Cellobiose + H2O <-> 2 D-Glucose | cytosol | 3.2.1.21, 3.2.1.74 | k141_125_164 or k141_91_11 | -
Maltose 6  phosphate glucosidase | H2O + Maltose 6'-phosphate <-> D-Glucose 6-phosphate + D-Glucose | cytosol | 3.2.1.122 | - | -
Beta-glucoside kinase | ATP + Cellobiose + H2O -> ADP + D-Glucose 6-phosphate + D-Glucose + H+ | cytosol | - | k141_45_16 | -
Alpha glucosidase | H2O + Maltose -> 2 D-Glucose | cytosol | 3.2.1.20 | k141_127_64 or k141_127_70 or k141_34_1 | -
PGMT_2 | Beta D Glucose 1 phosphate -> D-Glucose 6-phosphate | cytosol | - | k141_136_78 | -

Subsystem: Starch and sucrose metabolism